Reactions with no subsystem in Escherichia hermannii NBRC 105704
Subsystem of AGORA 1.03 Escherichia hermannii NBRC 105704, a genome-scale metabolic model of Escherichia hermannii NBRC 105704. It holds 25 reactions and 70 genes.

1. ATP synthase (four protons for one ATP)
   ADP [cytosol] + 4 proton [extracellular space] + hydrogenphosphate [cytosol] → ATP [cytosol] + Water [cytosol] + 3 proton [cytosol]
   Genes: 1115512.3.peg.1987 and 1115512.3.peg.1988 and 1115512.3.peg.1989 and 1115512.3.peg.1990 and 1115512.3.peg.1991 and 1115512.3.peg.1992 and 1115512.3.peg.1993 and 1115512.3.peg.1994 and 1115512.3.peg.992

2. cytochrome oxidase bd (ubiquinol-8: 2 protons)
   2 proton [cytosol] + 0.5 O2 [cytosol] + Ubiquinol-8 [cytosol] → Water [cytosol] + 2 proton [extracellular space] + Ubiquinone-8 [cytosol]
   Genes: 1115512.3.peg.2256 and 1115512.3.peg.2257

3. formate dehydrogenase (quinone-8: 2 protons), EC 1.2.2.1
   Formate [cytosol] + 3 proton [cytosol] + Ubiquinone-8 [cytosol] → carbon dioxide [cytosol] + 2 proton [extracellular space] + Ubiquinol-8 [cytosol]
   Genes: (g.24323.CDS.2346 or g.24323.CDS.2787) and unknown gene and (g.24323.CDS.2662 or g.24323.CDS.2302 or g.24323.CDS.1873) and (g.24323.CDS.2459 or g.24323.CDS.2368 or g.24323.CDS.2979 or g.24323.CDS.2188) and g.24323.CDS.2573 and (g.24323.CDS.1810 or g.24323.CDS.2067 or g.24323.CDS.1069 or g.24323.CDS.1273 or g.24323.CDS.2299) and g.24323.CDS.1701

4. frdo, EC 1.18.1.2
   Reduced ferredoxin + Nicotinamide adenine dinucleotide phosphate → Oxidized ferredoxin + proton + Nicotinamide adenine dinucleotide phosphate - reduced  (cytosol)
   Genes: g.24323.CDS.2392

5. hydrogen:ferredoxin oxidoreductase
   Reduced ferredoxin → Oxidized ferredoxin + Hydrogen  (cytosol)

6. hydrogenase (ubiquinone-8: 2 protons)
   Hydrogen [cytosol] + 2 proton [cytosol] + Ubiquinone-8 [cytosol] → 2 proton [extracellular space] + Ubiquinol-8 [cytosol]
   Genes: (g.24323.CDS.1517 and g.24323.CDS.1777) or (g.24323.CDS.2254 and unknown gene and g.24323.CDS.2842 and g.24323.CDS.2819 and unknown gene and g.24323.CDS.2842 and g.24323.CDS.2977 and g.24323.CDS.2693 and g.24323.CDS.2842 and unknown gene)

7. Hydrogenase (menaquinone8: 2 protons)
   Hydrogen [cytosol] + 2 proton [cytosol] + Menaquinone 8 [cytosol] → 2 proton [extracellular space] + Menaquinol 8 [cytosol]
   Genes: g.24323.CDS.1517 and g.24323.CDS.1777

8. cytochrome oxidase bd (menaquinol-8: 2 protons)
   2 proton [cytosol] + Menaquinol 8 [cytosol] + 0.5 O2 [cytosol] → Water [cytosol] + 2 proton [extracellular space] + Menaquinone 8 [cytosol]
   Genes: 1115512.3.peg.2256 and 1115512.3.peg.2257

9. NADH dehydrogenase (menaquinone-8 & 0 protons)
   proton + Menaquinone 8 + Nicotinamide adenine dinucleotide - reduced → Menaquinol 8 + Nicotinamide adenine dinucleotide  (cytosol)
   Genes: g.24323.CDS.1928

10. Dimethyl sulfoxide reductase (Menaquinol 8)
   Dimethyl sulfoxide + Menaquinol 8 → Dimethyl sulfide + Water + Menaquinone 8  (cytosol)
   Genes: (g.24323.CDS.2262 or g.24323.CDS.364 or g.24323.CDS.2322) and (g.24323.CDS.2652 or g.24323.CDS.477 or g.24323.CDS.2820) and (g.24323.CDS.2316 or g.24323.CDS.757 or g.24323.CDS.2450 or g.24323.CDS.2478)

11. biomass381
   0.0030965 10-Formyltetrahydrofolate + 0.0030965 2-Demethylmenaquinone 8 + 0.0030965 5-Methyltetrahydrofolate + 0.0030965 acyl carrier protein + 0.025011 Peptidoglycan polymer (n subunits) + 0.0030965 Adenosylcobalamin + 0.42793 L-alanine + 0.0030965 S-Adenosyl-L-methionine + 0.2467 L-argininium(1+) + 0.20083 L-asparagine + 0.20083 L-aspartate(1-) + 40.1102 ATP + 0.0030965 calcium(2+) + 0.0030965 Chloride + 0.010648 cardiolipin (tetraoctadecanoyl, n-C18:0) + 0.010648 cardiolipin (14-methyl-hexadecanoyl, anteiso-C17) + 0.010648 cardiolipin (15-methyl-hexadecanoyl, iso-C17) + 0.0030965 Coenzyme A + 0.0030965 Co2+ + 0.025011 core oligosaccharide lipid A + 0.084104 CTP + 0.0030965 Cu2+ + 0.076146 L-cysteine + 0.014714 dATP + 0.017326 dCTP + 0.017326 dGTP + DNA replication + 0.014714 dTTP + 0.0030965 Flavin adenine dinucleotide oxidized + 0.0030965 Fe2+ + 0.0030965 Fe3+ + 0.21909 L-glutamine + 0.21909 L-glutamate(1-) + 0.50987 Glycine + 0.0030965 Reduced glutathione + 0.13541 GTP + 35.5403 Water + 0.079264 L-histidine + 0.2418 L-isoleucine + 0.0030965 potassium + 0.37539 L-leucine + 0.28544 L-lysinium(1+) + 0.1278 L-methionine + 0.0030965 magnesium + 0.0030965 Mn2+ + 0.0030965 Menaquinone 8 + 0.0030965 Nicotinamide adenine dinucleotide + 0.0030965 Nicotinamide adenine dinucleotide phosphate + 0.010648 phosphatidylethanolamine (dioctadecanoyl, n-C18:0) + 0.010648 Phosphatidylethanolamine (14-methyl-hexadecanoyl, anteiso-C17) + 0.010648 Phosphatidylethanolamine (15-methyl-hexadecanoyl, iso-C17) + 0.010648 Phosphatidylglycerol (dioctadecanoyl, n-C18:0) + 0.010648 Phosphatidylglycerol (14-methyl-hexadecanoyl, anteiso-C17) + 0.010648 Phosphatidylglycerol (15-methyl-hexadecanoyl, iso-C17) + 0.15452 L-phenylalanine + 0.0030965 Protoheme + 0.18435 L-proline + Protein biosynthesis + 0.0030965 Putrescine + 0.0030965 Pyridoxal 5-phosphate + 0.0030965 Ubiquinone-8 + 0.0030965 Riboflavin + RNA transcription + 0.17946 L-serine + 0.0030965 Siroheme + 0.0030965 sulfate + 0.0030965 Spermidine + 0.0030965 5,6,7,8-Tetrahydrofolate + 0.0030965 Thiamine diphosphate + 0.21107 L-threonine + 0.047202 L-tryptophan + 0.12068 L-tyrosine + 0.025011 Undecaprenyl diphosphate + 0.090832 UTP + 0.35223 L-valine + 0.0030965 Zinc → 0.025011 Peptidoglycan polymer (n-1 subunits) + 40 ADP + 0.0030965 apoprotein + Produced biomass + 0.0030965 Cobinamide + 0.0030965 5,6-Dimethylbenzimidazole + 40 proton + 39.9969 hydrogenphosphate + 0.4846 Diphosphate  (cytosol)

12. Selenate reductase (Menaquinol)
   Menaquinol 8 [cytosol] + selenate [extracellular space] → Water [extracellular space] + Menaquinone 8 [cytosol] + selenite [extracellular space]
   Genes: 1115512.3.peg.2210 and 1115512.3.peg.2211 and 1115512.3.peg.2212 and 1115512.3.peg.2213 and 1115512.3.peg.2214

13. Trimethylamine N-oxide reductase (menaquinol 8)
   proton + Menaquinol 8 + Trimethylamine N-oxide → Water + Menaquinone 8 + trimethylamine  (cytosol)
   Genes: (g.24323.CDS.2262 or g.24323.CDS.2322 or g.24323.CDS.364) and (g.24323.CDS.477 or g.24323.CDS.2820 or g.24323.CDS.2652) and (g.24323.CDS.2450 or g.24323.CDS.757 or g.24323.CDS.2316 or g.24323.CDS.2478)

14. Trimethylamine-N-oxide reductase (Menaquinol)
   proton [extracellular space] + Menaquinol 8 [cytosol] + Trimethylamine N-oxide [extracellular space] → Water [extracellular space] + Menaquinone 8 [cytosol] + trimethylamine [extracellular space]
   Genes: 1115512.3.peg.1677 and 1115512.3.peg.1678

15. Hydrogenase (Demethylmenaquinone-8: 2 protons), EC 1.18.99.1
   2-Demethylmenaquinone 8 + Hydrogen → 2-Demethylmenaquinol 8  (cytosol)
   Genes: g.24323.CDS.1517 and g.24323.CDS.1777

16. Dimethyl sulfoxide reductase (Demethylmenaquinol 8)
   2-Demethylmenaquinol 8 + Dimethyl sulfoxide → 2-Demethylmenaquinone 8 + Dimethyl sulfide + Water  (cytosol)
   Genes: (g.24323.CDS.2478 or g.24323.CDS.2316 or g.24323.CDS.2450 or g.24323.CDS.757) and (g.24323.CDS.477 or g.24323.CDS.2820 or g.24323.CDS.2652) and (g.24323.CDS.2262 or g.24323.CDS.2322 or g.24323.CDS.364)

17. NADH dehydrogenase (demethylmenaquinone-8 & 0 protons)
   2-Demethylmenaquinone 8 + proton + Nicotinamide adenine dinucleotide - reduced → 2-Demethylmenaquinol 8 + Nicotinamide adenine dinucleotide  (cytosol)
   Genes: g.24323.CDS.1928

18. Selenate reductase (2-demethylmenaquinone)
   2-Demethylmenaquinol 8 [cytosol] + selenate [extracellular space] → 2-Demethylmenaquinone 8 [cytosol] + Water [extracellular space] + selenite [extracellular space]
   Genes: 1115512.3.peg.2210 and 1115512.3.peg.2211 and 1115512.3.peg.2212 and 1115512.3.peg.2213 and 1115512.3.peg.2214

19. Trimethylamine N-oxide reductase (demethylmenaquinol 8)
   2-Demethylmenaquinol 8 + proton + Trimethylamine N-oxide → 2-Demethylmenaquinone 8 + Water + trimethylamine  (cytosol)
   Genes: (g.24323.CDS.2652 or g.24323.CDS.2820 or g.24323.CDS.477) and (g.24323.CDS.364 or g.24323.CDS.2322 or g.24323.CDS.2262) and (g.24323.CDS.2478 or g.24323.CDS.2450 or g.24323.CDS.757 or g.24323.CDS.2316)

20. Trimethylamine-N-oxide reductase (2-demethylmenaquinone)
   2-Demethylmenaquinol 8 [cytosol] + proton [extracellular space] + Trimethylamine N-oxide [extracellular space] → 2-Demethylmenaquinone 8 [cytosol] + Water [extracellular space] + trimethylamine [extracellular space]
   Genes: 1115512.3.peg.1677 and 1115512.3.peg.1678

21. NADH dehydrogenase (ubiquinone-8 )
   proton + Nicotinamide adenine dinucleotide - reduced + Ubiquinone-8 → Nicotinamide adenine dinucleotide + Ubiquinol-8  (cytosol)
   Genes: g.24323.CDS.1928

22. NADH dehydrogenase (ubiquinone-8 & 3.5 protons), EC 1.6.5.3
   4.5 proton [cytosol] + Nicotinamide adenine dinucleotide - reduced [cytosol] + Ubiquinone-8 [cytosol] → 3.5 proton [extracellular space] + Nicotinamide adenine dinucleotide [cytosol] + Ubiquinol-8 [cytosol]
   Genes: g.24323.CDS.709 and g.24323.CDS.55 and g.24323.CDS.39 and g.24323.CDS.24 and g.24323.CDS.131 and g.24323.CDS.131 and g.24323.CDS.195 and g.24323.CDS.818 and g.24323.CDS.759 and g.24323.CDS.149 and g.24323.CDS.401 and g.24323.CDS.564 and g.24323.CDS.908 and g.24323.CDS.595

23. Cytochrome c nitrite reductase
   6 Ferricytochrome c + 2 Water + Ammonium ⇌ 6 Ferrocytochrome C + 8 proton + Nitrite  (cytosol)
   Genes: g.24323.CDS.1617

24. nitrite Reductase (NADH), EC 1.7.1.15, 1.7.1.4
   5 proton + 3 Nicotinamide adenine dinucleotide - reduced + Nitrite → 2 Water + 3 Nicotinamide adenine dinucleotide + Ammonium  (cytosol)
   Genes: (1115512.3.peg.2487 and 1115512.3.peg.2488) or 1115512.3.peg.3101

25. Nitrite reductase (NADP), EC 1.7.1.4
   5 proton + 3 Nicotinamide adenine dinucleotide phosphate - reduced + Nitrite → 2 Water + 3 Nicotinamide adenine dinucleotide phosphate + Ammonium  (cytosol)
   Genes: (1115512.3.peg.2487 and 1115512.3.peg.2488) or 1115512.3.peg.3101

Genes: 1115512.3.peg.1987, 1115512.3.peg.1988, 1115512.3.peg.1989, 1115512.3.peg.1990, 1115512.3.peg.1991, 1115512.3.peg.1992, 1115512.3.peg.1993, 1115512.3.peg.1994, 1115512.3.peg.992, 1115512.3.peg.2256, 1115512.3.peg.2257, g.24323.CDS.2262, g.24323.CDS.364, g.24323.CDS.2322, g.24323.CDS.2652, g.24323.CDS.477, g.24323.CDS.2820, g.24323.CDS.2316, g.24323.CDS.757, g.24323.CDS.2450, g.24323.CDS.2478, g.24323.CDS.2346, g.24323.CDS.2787, g.24323.CDS.2662, g.24323.CDS.2302, g.24323.CDS.1873, g.24323.CDS.2459, g.24323.CDS.2368, g.24323.CDS.2979, g.24323.CDS.2188, g.24323.CDS.2573, g.24323.CDS.1810, g.24323.CDS.2067, g.24323.CDS.1069, g.24323.CDS.1273, g.24323.CDS.2299, g.24323.CDS.1701, g.24323.CDS.2392, g.24323.CDS.1517, g.24323.CDS.1777, g.24323.CDS.2254, g.24323.CDS.2842, g.24323.CDS.2819, g.24323.CDS.2977, g.24323.CDS.2693, g.24323.CDS.1928, g.24323.CDS.709, g.24323.CDS.55, g.24323.CDS.39, g.24323.CDS.24, g.24323.CDS.131, g.24323.CDS.195, g.24323.CDS.818, g.24323.CDS.759, g.24323.CDS.149, g.24323.CDS.401, g.24323.CDS.564, g.24323.CDS.908, g.24323.CDS.595, 1115512.3.peg.2487, 1115512.3.peg.2488, 1115512.3.peg.3101, g.24323.CDS.1617, 1115512.3.peg.2210, 1115512.3.peg.2211, 1115512.3.peg.2212, 1115512.3.peg.2213, 1115512.3.peg.2214, 1115512.3.peg.1677, 1115512.3.peg.1678